Cardiolipin Biosynthesis CL(18:1(11Z)/18:0/22:6(4Z,7Z,10Z,13Z,16Z,19Z)/18:1(11Z)) (SMP0028536, PW029413)

Organism: Homo sapiens
Category: Metabolic

Steps:
1. NADH + Dihydroxyacetone phosphate + Hydrogen Ion => NAD + Glycerol 3-phosphate; enzyme: Glycerol-3-phosphate dehydrogenase [NAD(+)], cytoplasmic (GPD1)
2. Glycerol 3-phosphate + cis-Vaccenoyl-CoA => Coenzyme A + LPA(18:1(11Z)/0:0); enzyme: Glycerol-3-phosphate acyltransferase 1, mitochondrial (GPAM)
3. Stearoyl-CoA + LPA(18:1(11Z)/0:0) => Coenzyme A + PA(18:1(11Z)/18:0); enzyme: 1-acyl-sn-glycerol-3-phosphate acyltransferase epsilon (AGPAT5)
4. Cytidine triphosphate + PA(18:1(11Z)/18:0) => CDP-DG(18:1(11Z)/18:0) + Pyrophosphate; enzyme: Phosphatidate cytidylyltransferase 2 (CDS2); EC 2.7.7.41
5. CDP-DG(18:1(11Z)/18:0) + Glycerol 3-phosphate => Cytidine monophosphate + PGP(18:1(11Z)/18:0); enzyme: CDP-diacylglycerol--glycerol-3-phosphate 3-phosphatidyltransferase, mitochondrial (PGS1); EC 2.7.8.5
6. Water + PGP(18:1(11Z)/18:0) => Phosphate + PG(18:1(11Z)/18:0); enzyme: Phosphatidylglycerophosphatase and protein-tyrosine phosphatase 1 (PTPMT1)
7. CDP-DG(22:6(4Z,7Z,10Z,13Z,16Z,19Z)/18:1(11Z)) + PG(18:1(11Z)/18:0) => Cytidine monophosphate + CL(18:1(11Z)/18:0/22:6(4Z,7Z,10Z,13Z,16Z,19Z)/18:1(11Z)); enzyme: Cardiolipin synthase (CRLS1)

Linked pathways:
Glycolysis via Dihydroxyacetone phosphate

Proteins:
Phosphatidate cytidylyltransferase 2 (CDS2, O95674); Cardiolipin synthase (CRLS1, Q9UJA2); CDP-diacylglycerol--glycerol-3-phosphate 3-phosphatidyltransferase, mitochondrial (PGS1, Q32NB8); Glycerol-3-phosphate acyltransferase 1, mitochondrial (GPAM, Q9HCL2); Glycerol-3-phosphate dehydrogenase [NAD(+)], cytoplasmic (GPD1, P21695); Phosphatidylglycerophosphatase and protein-tyrosine phosphatase 1 (PTPMT1, Q8WUK0); 1-acyl-sn-glycerol-3-phosphate acyltransferase epsilon (AGPAT5, Q9NUQ2)

Metabolites:
CDP-DG(18:1(11Z)/18:0); CDP-DG(22:6(4Z,7Z,10Z,13Z,16Z,19Z)/18:1(11Z)); CL(18:1(11Z)/18:0/22:6(4Z,7Z,10Z,13Z,16Z,19Z)/18:1(11Z)); Coenzyme A; Cytidine monophosphate; Cytidine triphosphate; Dihydroxyacetone phosphate; Glycerol 3-phosphate; Hydrogen Ion; LPA(18:1(11Z)/0:0); NAD; NADH; PA(18:1(11Z)/18:0); PG(18:1(11Z)/18:0); PGP(18:1(11Z)/18:0); Phosphate; Pyrophosphate; Stearoyl-CoA; Water; cis-Vaccenoyl-CoA

Summary:
Cardiolipin (CL) is an important component of the inner mitochondrial membrane where it constitutes about 20% of the total lipid composition. It is essential for the optimal function of numerous enzymes that are involved in mitochondrial energy metabolism. (Wikipedia) Cardiolipin biosynthesis occurs mainly in the mitochondria, but there also exists an alternative synthesis route for CDP-diacylglycerol that takes place in the endoplasmic reticulum. This second route may supplement this pathway. All membrane-localized enzymes are coloured dark green in the image. First, dihydroxyacetone phosphate (or glycerone phosphate) from glycolysis is used by the cytosolic enzyme glycerol-3-phosphate dehydrogenase [NAD(+)] to synthesize sn-glycerol 3-phosphate. Second, the mitochondrial outer membrane enzyme glycerol-3-phosphate acyltransferase esterifies an acyl-group to the sn-1 position of sn-glycerol 3-phosphate to form 1-acyl-sn-glycerol 3-phosphate (lysophosphatidic acid or LPA). Third, the enzyme 1-acyl-sn-glycerol-3-phosphate acyltransferase converts LPA into phosphatidic acid (PA or 1,2-diacyl-sn-glycerol 3-phosphate) by esterifying an acyl-group to the sn-2 position of the glycerol backbone. PA is then transferred to the inner mitochondrial membrane to continue cardiolipin synthesis. Fourth, magnesium-dependent phosphatidate cytidylyltransferase catalyzes the conversion of PA into CDP-diacylglycerol. Fifth, CDP-diacylglycerol--glycerol-3-phosphate 3-phosphatidyltransferase synthesizes phosphatidylglycerophosphate (PGP). Sixth, phosphatidylglycerophosphatase and protein-tyrosine phosphatase dephosphorylates PGP to form phosphatidylglycerol (PG). Last, cardiolipin synthase catalyzes the synthesis of cardiolipin by transferring a phosphatidyl group from a second CDP-diacylglycerol to PG. It requires a divalent metal cation cofactor.

References:
PMID 16678169, PMID 21173190, PMID 22409430, PMID 18238778, PMID 16460752, PMID 24549054, PMID 7772607, PMID 14702039, PMID 17974005